One subsystem of AGORA2 Helicobacter pylori Hp238, a genome-scale metabolic model of Helicobacter pylori Hp238, version 2.01: 3 reactions and 4 genes.
Reactions are grouped by the subsystem they have in other AGORA2 strains.

1. 6, 7-Dihydropteridine Reductase, EC 1.5.1.34
   6,7-dihydrobiopterin + H+ + NADH -> NAD+ + 5,6,7,8-tetrahydrobiopterin  (cytoplasm)
   Genes: Helicobacter_pylori_Hp238__.RAST.CDS.756 or Helicobacter_pylori_Hp238__.RAST.CDS.1017 or Helicobacter_pylori_Hp238__.RAST.CDS.757

2. GTP Cyclohydrolase I, EC 3.5.4.16
   GTP + H2O -> 7,8-dihydroneopterin 3-triphosphate(4-) + Formate + H+  (cytoplasm)
   Genes: Helicobacter_pylori_Hp238__.RAST.CDS.990

3. NADPH:6, 7-Dihydropteridine Oxidoreductase Ec:1.5.1.34
   6,7-dihydrobiopterin + H+ + NADPH -> NADP+ + 5,6,7,8-tetrahydrobiopterin  (cytoplasm)
   Genes: Helicobacter_pylori_Hp238__.RAST.CDS.1017 or Helicobacter_pylori_Hp238__.RAST.CDS.756 or Helicobacter_pylori_Hp238__.RAST.CDS.757

Genes: Helicobacter_pylori_Hp238__.RAST.CDS.756, Helicobacter_pylori_Hp238__.RAST.CDS.1017, Helicobacter_pylori_Hp238__.RAST.CDS.757, Helicobacter_pylori_Hp238__.RAST.CDS.990

Subsystem: Tetrahydrobiopterin metabolism